# Basal transcription factors - Haloferax volcanii wsp1
KEGG pathway hale03022
Organism: Haloferax volcanii wsp1 (Prokaryotes > Archaea > Methanobacteriota > Haloferax)
The steps and any description are KEGG's general ones. This genome's genes are matched to them by orthology.
Class: Genetic Information Processing > Transcription

## Genes
  G3A49_10545: transcription initiation factor IIB [K03124]
  G3A49_11490: transcription initiation factor IIB [K03124]
  G3A49_13695: transcription initiation factor IIB family protein [K03124]
  G3A49_18175: transcription initiation factor IIB family protein [K03124]
  G3A49_03160: transcription initiation factor IIB family protein [K03124]
  G3A49_03705: transcription initiation factor IIB [K03124]
  G3A49_04000: transcription initiation factor IIB [K03124]
  G3A49_07415: transcription initiation factor IIB 2 [K03124]
  G3A49_08120: transcription initiation factor IIB family protein [K03124]
  G3A49_08485: transcription initiation factor IIB [K03124]
  G3A49_11745: TATA-box-binding protein [K03120]
  G3A49_16185: transcription factor [K03120]
  G3A49_16190: TATA-box-binding protein [K03120]
  G3A49_01195: TATA-box-binding protein [K03120]
  G3A49_07175: TATA-box-binding protein [K03120]
  G3A49_09085: transcription factor [K03136]
  G3A49_11725: DEAD/DEAH box helicase [K10843; EC 5.6.2.4]
  G3A49_00580: ATP-dependent DNA helicase [K10844; EC 5.6.2.3]
  G3A49_09965: ATP-dependent DNA helicase [K10844; EC 5.6.2.3]
